One subsystem of HOT1A3_Union_gapfill_model_SEED_model (wosnat/HOT1A3-model), a genome-scale metabolic model of an organism or community that the file does not name: 26 reactions and 27 genes.
The model file names no subsystems; reactions are grouped by the subsystem or pathway that their identifiers have in BiGG, VMH, KEGG or MetaCyc, so a group may be only a fragment of its pathway.

- 3-Hydroxyisovaleryl-CoA <-> H2O + H+ + Dimethylacryloyl-CoA in the cytosol_0. 3-Hydroxyisopentyl-CoA hydro-lyase (EC 4.2.1.17), encoded by ACZ81_RS06160 or ACZ81_RS14040 or ACZ81_RS12490 or ACZ81_RS02650 or ACZ81_RS08710.
- FADH2 + Dimethylacryloyl-CoA -> FAD + H+ + Isovaleryl-CoA in the cytosol_0. 3-Methylbutanoyl-CoA:(acceptor) 2,3-oxidoreductase (EC 1.3.8.4, 1.3.99.10, 1.3.99.3), encoded by ACZ81_RS08270 or ACZ81_RS00445 or ACZ81_RS11295.
- Dihydrolipoamide + Isovaleryl-CoA <-> CoA + S-(3-Methylbutanoyl)-dihydrolipoamide-E in the cytosol_0. 3 methylbutanoyl CoA enzyme N6 dihydrolipoyllysine S 3 methylbutanoyltransferase (EC 2.3.1.168), encoded by ACZ81_RS10155.
- Lipoamide + 3-Methyl-1-hydroxybutyl-TPP <-> TPP + S-(3-Methylbutanoyl)-dihydrolipoamide-E in the cytosol_0. rxn07433 (EC 1.2.4.4), encoded by ACZ81_RS10150 or ACZ81_RS10145.
- Lipoamide + 2-Methyl-1-hydroxypropyl-TPP <-> TPP + S-(2-Methylpropionyl)-dihydrolipoamide in the cytosol_0. rxn07431 (EC 1.2.4.4), encoded by ACZ81_RS10150 or ACZ81_RS10145.
- TPP + H+ + 3MOP -> CO2 + 2-Methyl-1-hydroxybutyl-TPP in the cytosol_0. rxn07434 (EC 1.2.4.4), encoded by ACZ81_RS10150 or ACZ81_RS10145.
- Lipoamide + 2-Methyl-1-hydroxybutyl-TPP <-> TPP + S-(2-Methylbutanoyl)-dihydrolipoamide-E in the cytosol_0. rxn07435 (EC 1.2.4.4), encoded by ACZ81_RS10150 or ACZ81_RS10145.
- TPP + H+ + 3-Methyl-2-oxobutanoate -> CO2 + 2-Methyl-1-hydroxypropyl-TPP in the cytosol_0. rxn07430 (EC 1.2.4.4), encoded by ACZ81_RS10150 or ACZ81_RS10145.
- TPP + H+ + 4MOP -> CO2 + 3-Methyl-1-hydroxybutyl-TPP in the cytosol_0. rxn07432 (EC 1.2.4.4), encoded by ACZ81_RS10145 or ACZ81_RS10150.
- Dihydrolipoamide + 2-Methylbutyryl-CoA <-> CoA + S-(2-Methylbutanoyl)-dihydrolipoamide-E in the cytosol_0. S 2 methylbutanoyl CoA enzyme N6 dihydrolipoyllysine S 2 methylbutanoyltransferase (EC 2.3.1.168), encoded by ACZ81_RS10155.
- Dihydrolipoamide + Isobutyryl-CoA <-> CoA + S-(2-Methylpropionyl)-dihydrolipoamide in the cytosol_0. 2 methylpropanoyl CoA enzyme N6 dihydrolipoyllysine S 2 methylpropanoyltransferase (EC 2.3.1.168), encoded by ACZ81_RS10155.
- ATP + H2CO3 + Dimethylacryloyl-CoA -> ADP + Phosphate + H+ + 3-Methylglutaconyl-CoA in the cytosol_0. 3-Methylcrotonoyl-CoA:carbon-dioxide ligase (ADP-forming) (EC 6.4.1.4), encoded by ACZ81_RS08255 or ACZ81_RS08265.
- HMG-CoA <-> H2O + 3-Methylglutaconyl-CoA in the cytosol_0. S 3 Hydroxy 3 methylglutaryl CoA hydro lyase trans 3 methylglutaconyl CoA forming (EC 4.2.1.18), encoded by ACZ81_RS08260.
- NAD + 2-methyl-3-hydroxy-butyryl-CoA <-> NADH + H+ + 2-Methylacetoacetyl-CoA in the cytosol_0. (2S,3S)-3-hydroxy-2-methylbutanoyl-CoA:NAD+ oxidoreductase (EC 1.1.1.178, 1.1.1.35), encoded by ACZ81_RS08650 or ACZ81_RS02650 or ACZ81_RS06160 or ACZ81_RS09365.
- Acetyl-CoA + Propionyl-CoA <-> CoA + 2-Methylacetoacetyl-CoA in the cytosol_0. acetyl CoA propanoyl CoA 2 C acetyltransferase (EC 2.3.1.16, 2.3.1.9), encoded by ACZ81_RS02645 or ACZ81_RS15810 or ACZ81_RS08280 or ACZ81_RS08655 or ACZ81_RS06155.
- 2-Oxoglutarate + L-Isoleucine <-> L-Glutamate + 3MOP in the cytosol_0. L-Isoleucine:2-oxoglutarate aminotransferase (EC 2.6.1.42), encoded by ACZ81_RS01625.
- 2-Oxoglutarate + L-Valine <-> L-Glutamate + 3-Methyl-2-oxobutanoate in the cytosol_0. L-Valine:2-oxoglutarate aminotransferase (EC 2.6.1.42, 2.6.1.6), encoded by ACZ81_RS01625.
- 2-Oxoglutarate + L-Leucine <-> L-Glutamate + 4MOP in the cytosol_0. L-Leucine:2-oxoglutarate aminotransferase (EC 2.6.1.42, 2.6.1.6, 2.6.1.67), encoded by ACZ81_RS01625.
- H2O + NAD + L-Leucine <-> NADH + NH3 + H+ + 4MOP in the cytosol_0. L-leucine:NAD+ oxidoreductase(deaminating) (EC 1.4.1.9), encoded by ACZ81_RS05505.
- H2O + NAD + L-Valine <-> NADH + NH3 + H+ + 3-Methyl-2-oxobutanoate in the cytosol_0. L-Valine:NAD+ oxidoreductase(deaminating) (EC 1.4.1.-, 1.4.1.23, 1.4.1.9), encoded by ACZ81_RS05505.
- H2O + NAD + 3-Oxo-2-methylpropanoate <-> NADH + 2 H+ + Methylmalonate in the cytosol_0. (S)-Methylmalonate semialdehyde:NAD+ oxidoreductase (EC 1.2.1.3), encoded by ACZ81_RS02375.
- H2O + Methacrylyl-CoA <-> (S)-3-Hydroxyisobutyryl-CoA in the cytosol_0. (S)-3-Hydroxyisobutyryl-CoA hydro-lyase (EC 4.2.1.17), encoded by ACZ81_RS11020 or ACZ81_RS02650 or ACZ81_RS08710 or ACZ81_RS06280 or ACZ81_RS06160 or ACZ81_RS14040 or ACZ81_RS12490.
- H2O + (S)-3-Hydroxyisobutyryl-CoA -> CoA + H+ + 3-Hydroxyisobutyrate in the cytosol_0. (S)-3-Hydroxyisobutyryl-CoA hydrolase (EC 3.1.2.4), encoded by ACZ81_RS09960.
- 2-methyl-3-hydroxy-butyryl-CoA <-> H2O + Tiglyl-CoA in the cytosol_0. (2S,3S)-3-Hydroxy-2-methylbutanoyl-CoA hydro-liase (EC 4.2.1.17), encoded by ACZ81_RS06160 or ACZ81_RS14040 or ACZ81_RS12490 or ACZ81_RS11020 or ACZ81_RS08710 or ACZ81_RS02650 or ACZ81_RS06280.
- A + (S)-2-Methylbutanoyl-CoA <-> Tiglyl-CoA + AH2 in the cytosol_0. S 2 methylbutanoyl CoA acceptor 2 3 oxidoreductase, encoded by ACZ81_RS11295 or ACZ81_RS00445.
- H2O + NAD + L-beta-Leucine <-> NADH + NH3 + H+ + beta-Ketoisocaproate in the cytosol_0. (3R)-beta-Leucine:NAD+ oxidoreductase(deaminating) (EC 1.4.1.9), encoded by ACZ81_RS05505.

Subsystem: Valine, leucine and isoleucine degradation